One subsystem of 1382922.3 (emmamglass/Bacterial_Pathogens_GENRE_Database), a genome-scale metabolic model of Helicobacter pylori oki128: 65 reactions and 58 genes.
The model file names no subsystems; reactions are grouped by the subsystem or pathway that their identifiers have in BiGG, VMH, KEGG or MetaCyc, so a group may be only a fragment of its pathway.
Identifiers like oni:Osc7112_4342 are KEGG genes, often of other species, which seem to stand in for this genome's matching genes.

- ATP => cAMP + PPi + H+ in the cytosol. Adenylate Cyclase, Nucleus (EC 4.6.1.1), encoded by oni:Osc7112_4342 or lep:Lepto7376_4199.
- H2O + cAMP => AMP + H+ in the cytosol. Adenosine 3',5'-Phosphate 5'-Nucleotidohydrolase, Nucleus (EC 3.1.4.17, 3.1.4.53), encoded by nga:Ngar_c25140.
- GTP => cGMP + PPi + H+ in the cytosol. Guanylate Cyclase, Nucleus (EC 4.6.1.1, 4.6.1.2), encoded by oni:Osc7112_4342 or lep:Lepto7376_4199.
- PPi => dATP in the cytosol. Deoxyadenosine 5'-Triphosphate:Dna Deoxynucleotidyltransferase (Dna-Directed) (EC 2.7.7.7), encoded by sta:STHERM_c22350 or ncn:BZZ01_21415 or rgn:RGna_12450 or hpyd:HPOKI128_03410 or hpyd:HPOKI128_06640 or hpyd:HPOKI128_06695 or hpyd:HPOKI128_02225 or hpyd:HPOKI128_05915 or hpyd:HPOKI128_02510 or rub:GBA63_16850 or hpv:HPV225_1472 or hpyd:HPOKI128_07680 or got:AXE85_05415.
- ATP + dADP <=> ADP + dATP in the cytosol. Dadp Phosphotransferase (EC 2.7.4.6), encoded by hpyd:HPOKI128_01085.
- PPi => dGTP in the cytosol. Deoxyguanosine 5'-Triphosphate:Dna Deoxynucleotidyltransferase (Dna-Directed) (EC 2.7.7.7), encoded by sta:STHERM_c22350 or ncn:BZZ01_21415 or rgn:RGna_12450 or hpyd:HPOKI128_03410 or hpyd:HPOKI128_06640 or hpyd:HPOKI128_06695 or hpyd:HPOKI128_02225 or hpyd:HPOKI128_05915 or hpyd:HPOKI128_02510 or rub:GBA63_16850 or hpv:HPV225_1472 or hpyd:HPOKI128_07680 or got:AXE85_05415.
- H2O + dGTP => PPi + 2 H+ + dGMP in the cytosol. 2'-Deoxyguanosine 5'-triphosphate diphosphohydrolase (EC 3.6.1.-, 3.6.1.19), encoded by hhm:BN341_17700.
- dGMP + H2O => Deoxyguanosine + Phosphate in the cytosol. 2'-Deoxyguanosine 5'-monophosphate phosphohydrolase (EC 3.1.3.5), encoded by tnr:Thena_1171 or hsd:SD1D_2073 or hpyd:HPOKI128_04455.
- ATP + H+ + dGMP <=> ADP + dGDP in the cytosol. Dgmp Phosphotransferase (EC 2.7.4.12, 2.7.4.8), encoded by hpp:HPP12_0318.
- GDP + trdrd <=> dGDP + H2O + trdox in the cytosol. 2'-Deoxyguanosine 5'-diphosphate:oxidized-thioredoxin (EC 1.17.4.1), encoded by hpyd:HPOKI128_03225 or hpyd:HPOKI128_05135.
- ATP + dGDP <=> ADP + dGTP in the cytosol. Dgdp Phosphotransferase (EC 2.7.4.6), encoded by hpyd:HPOKI128_01085.
- ADP + trdrd <=> dADP + H2O + trdox in the cytosol. 2'-Deoxyadenosine 5'-diphosphate:oxidized-thioredoxin (EC 1.17.4.1), encoded by hpyd:HPOKI128_03225 or hpyd:HPOKI128_05135.
- ATP + H+ + dAMP <=> ADP + dADP in the cytosol. Atp:Damp Phosphotransferase (EC 2.7.4.11, 2.7.4.3), encoded by hpyd:HPOKI128_02945.
- 2',3'-Cyclic GMP + H2O <=> Gp + H+ in the cytosol. 2',3'-Cyclic GMP 3'-nucleotidohydrolase (EC 3.1.4.16), encoded by hpyd:HPOKI128_05960 or hpyd:HPOKI128_00605.
- H2O + Gp => Guanosine + Phosphate in the cytosol. 3'-nucleotidase (GMP) (EC 3.1.3.6), encoded by hpyd:HPOKI128_05960 or hpyd:HPOKI128_00605.
- GMP + H2O <=> Phosphate + Guanosine in the cytosol. 5'-AMP nucleotidase (EC 3.1.3.5), encoded by tnr:Thena_1171 or hpyd:HPOKI128_04455.
- 2',3'-Cyclic AMP + H2O <=> 3'-AMP + H+ in the cytosol. 2',3'-Cyclic AMP 3'-nucleotidohydrolase (EC 3.1.4.16), encoded by hpyd:HPOKI128_05960 or hpyd:HPOKI128_00605.
- H2O + 3'-AMP => Adenosine + Phosphate in the cytosol. 3'-Adenosine monophosphate phosphohydrolase (EC 3.1.3.6), encoded by hpyd:HPOKI128_05960 or hpyd:HPOKI128_00605.
- Phosphate + Adenosine <=> Adenine + Ribose 1-phosphate in the cytosol. Purine Nucleoside Phosphorylase (EC 2.4.2.1), encoded by grl:LPB144_01320 or hpyd:HPOKI128_05625.
- Adenine + PRPP => PPi + AMP + H+ in the cytosol. ADENPRIBOSYLTRAN-RXN (EC 2.4.2.7, 2.4.2.8), encoded by hpa:HPAG1_0551 or syf:Synpcc7942_2454.
- Adenine + deoxyribose-1-phosphate => Phosphate + Deoxyadenosine in the cytosol. Deoxyadenosine:orthophosphate ribosyltransferase (EC 2.4.2.1), encoded by grl:LPB144_01320 or hpyd:HPOKI128_05625.
- HYXN + Ribose 1-phosphate => Phosphate + Inosine in the cytosol. Inosine:Phosphate Alpha-D-Ribosyltransferase (EC 2.4.2.1, 2.4.2.15), encoded by grl:LPB144_01320 or hpyd:HPOKI128_05625.
- H2O + IMP <=> Inosine + Phosphate in the cytosol. 5'-AMP nucleotidase (EC 3.1.3.5, 3.1.3.99), encoded by tnr:Thena_1171 or hpyd:HPOKI128_04455.
- XAN + Ribose 1-phosphate => Phosphate + Xanthosine in the cytosol. Xanthosine:Orthophosphate Ribosyltransferase (EC 2.4.2.-, 2.4.2.1), encoded by grl:LPB144_01320 or hpyd:HPOKI128_05625.
- Guanine + Ribose 1-phosphate => Phosphate + Guanosine in the cytosol. Purine Nucleoside Phosphorylase (EC 2.4.2.1, 2.4.2.15), encoded by grl:LPB144_01320 or hpyd:HPOKI128_05625.
- APS + PPi => Sulfate + ATP in the cytosol. Sulfate Adenylyltransferase (EC 2.7.7.4), encoded by ahu:A6A40_03165 or pmob:HG718_01310 or ccoi:YSU_00810 or bra:BRADO1063 or brk:CWS35_01960 or fla:SY85_11130.
- ATP + APS <=> 3-phosphoadenylylsulfate + ADP + H+ in the cytosol. Adenylylsulfate Kinase (EC 2.7.1.25), encoded by ahu:A6A40_03165 or pmob:HG718_01310 or bra:BRADO1063 or brk:CWS35_01960.
- PPi => ATP in the cytosol. AMP polynucleotidylexotransferase (EC 2.7.7.19, 2.7.7.48, 2.7.7.6), encoded by heo:C694_03985 or hpyd:HPOKI128_07435 or hpyd:HPOKI128_05725.
- PPi => GTP in the cytosol. Gtp:Rna Guanylyltransferase (Dna-Directed) (EC 2.7.7.48, 2.7.7.6), encoded by heo:C694_03985 or hpyd:HPOKI128_07435 or hpyd:HPOKI128_05725.
- H2O + ATP => ADP + Phosphate + H+ in the cytosol. 3.6.4.9-RXN (EC 3.6.1.15, 3.6.1.3, 3.6.1.5), encoded by rim:ROI_41340 or mmet:MCMEM_1767 or hpyd:HPOKI128_06470 or hpyd:HPOKI128_01970.
- (S)-(+)-allantoin + H2O => Allantoate + H+ in the cytosol. Allantoinase (EC 3.5.2.5), encoded by elq:Ga0102493_11601.
- H2O + AMP => Phosphate + Adenosine in the cytosol. 5'-Nucleotidase (EC 3.1.3.5), encoded by tnr:Thena_1171 or hpyd:HPOKI128_04455.
- dAMP + H2O => Deoxyadenosine + Phosphate in the cytosol. 2'-Deoxyadenosine 5'-monophosphate phosphohydrolase (EC 3.1.3.5), encoded by tnr:Thena_1171 or hsd:SD1D_2073 or hpyd:HPOKI128_04455.
- ATP + APS => AppppA + Sulfate + H+ in the cytosol. APS:ATP adenylyltransferase (EC 2.7.7.53), encoded by ppac:PAP_04980 or hex:HPF57_0760.
- ATP + ADP => Phosphate + H+ + AppppA in the cytosol. ADP:ATP adenylyltransferase (EC 2.7.7.53), encoded by ppac:PAP_04980 or hex:HPF57_0760.
- XAN + PRPP => PPi + H+ + XMP in the cytosol. Xmp:Pyrophosphate Phosphoribosyltransferase (EC 2.4.2.22, 2.4.2.8), encoded by hpya:HPAKL117_03480.
- IMP + H2O + NAD <=> XMP + NADH + H+ in the cytosol. IMP dehydrogenase (EC 1.1.1.205), encoded by hpyd:HPOKI128_03990.
- H2O + XMP => Xanthosine + Phosphate in the cytosol. Xanthosine 5'-Phosphate Phosphohydrolase (EC 3.1.3.5), encoded by tnr:Thena_1171 or hpyd:HPOKI128_04455.
- ATP + NH3 + XMP => PPi + AMP + 3 H+ + GMP in the cytosol. Gmp Synthetase (EC 6.3.4.1, 6.3.5.2), encoded by hpyd:HPOKI128_04905.
- ATP + H+ + GMP <=> ADP + GDP in the cytosol. Guanylate Kinase (EC 2.7.4.8), encoded by hpp:HPP12_0318.
- NADPH + 2 H+ + GMP => NADP + NH3 + IMP in the cytosol. Inosine-5'-Phosphate:Nadp+ Oxidoreductase (Aminating) (EC 1.6.6.8, 1.7.1.7), encoded by hpyd:HPOKI128_04105.
- GTP + L-Aspartate + IMP => Phosphate + GDP + 2 H+ + Adenylosuccinate in the cytosol. ADENYLOSUCCINATE-SYNTHASE-RXN (EC 6.3.4.4), encoded by hpyd:HPOKI128_01400.
- Adenylosuccinate <=> AMP + Fumarate in the cytosol. 6-N-(1,2-dicarboxyethyl)AMP AMP-lyase (EC 4.3.2.2), encoded by hpyd:HPOKI128_05255.
- SAICAR <=> AICAR + Fumarate in the cytosol. 6-N-(1,2-Dicarboxyethyl)Amp Amp-Lyase (EC 4.3.2.2), encoded by hpyd:HPOKI128_05255.
- H2O + ATP + L-Glutamine + XMP => PPi + AMP + L-Glutamate + 3 H+ + GMP in the cytosol. GMP synthase (EC 6.3.5.2), encoded by hpyd:HPOKI128_04905.
- PRPP + Guanine => PPi + H+ + GMP in the cytosol. Diphosphate 5-Phospho-Alpha-D-Ribosyltransferase (EC 2.4.2.22, 2.4.2.7, 2.4.2.8), encoded by hpya:HPAKL117_03480 or hpa:HPAG1_0551 or syf:Synpcc7942_2454.
- ADPribose + H2O => AMP + 2 H+ + ribose-5-phosphate in the cytosol. Adp-Ribose Pyrophosphatase (EC 3.6.1.-, 3.6.1.13, 3.6.1.21), encoded by ndo:DDD_3093.
- 5-Amino-4-imidazolecarboxyamide + PRPP => AICAR + PPi + H+ in the cytosol. 1-(5'-Phosphoribosyl)-5-Amino-4-Imidazolecarboxamide:Pyrophosphate Phosphoribosyltransferase (EC 2.4.2.7), encoded by hpa:HPAG1_0551 or syf:Synpcc7942_2454.
- XTP + H2O => PPi + 2 H+ + XMP in the cytosol. XTP pyrophosphohydrolase (EC 3.6.1.-, 3.6.1.19, 3.6.1.66), encoded by hhm:BN341_17700.
- H2O + GTP => PPi + 2 H+ + GMP in the cytosol. GTP diphosphohydrolase (diphosphate-forming) (EC 3.6.1.19, 3.6.1.8), encoded by hhm:BN341_17700.
- ATP + GTP <=> AMP + 2 H+ + Guanosine 5'-triphosphate,3'-diphosphate in the cytosol. Gtp Diphosphokinase (EC 2.7.6.5), encoded by hpyd:HPOKI128_03700.
- Guanosine 5'-triphosphate,3'-diphosphate + H2O => Guanosine 3',5'-bis(diphosphate) + Phosphate + H+ in the cytosol. Guanosine-5'-Triphosphate,3'-Diphosphate Pyrophosphatase (EC 3.6.1.11, 3.6.1.40), encoded by hpyd:HPOKI128_01515.
- H2O + Guanosine 3',5'-bis(diphosphate) => PPi + GDP in the cytosol. Guanosine-3',5'-bis(diphosphate) 3'-pyrophosphohydrolase (EC 3.1.7.2), encoded by hpyd:HPOKI128_03700.
- 5-Phosphoribosylamine + ATP + Glycine => GAR + ADP + Phosphate + H+ in the cytosol. Phosphoribosylglycinamide Synthetase (EC 6.3.4.13), encoded by hpyd:HPOKI128_05855.
- deoxyribose-1-phosphate + Guanine => Phosphate + Deoxyguanosine in the cytosol. Deoxyguanosine:orthophosphate ribosyltransferase (EC 2.4.2.1, 2.4.2.4), encoded by grl:LPB144_01320 or hpyd:HPOKI128_05625.
- HYXN + deoxyribose-1-phosphate => Deoxyinosine + Phosphate in the cytosol. Deoxyinosine:orthophosphate ribosyltransferase (EC 2.4.2.1, 2.4.2.4), encoded by grl:LPB144_01320 or hpyd:HPOKI128_05625.
- ATP + AMP + H+ <=> 2 ADP in the cytosol. Adenylokinase (EC 2.7.4.3), encoded by hpyd:HPOKI128_02945.
- IDP + ATP <=> ADP + ITP in the cytosol. ATP:IDP phosphotransferase (EC 2.7.4.6), encoded by hpyd:HPOKI128_01085.
- ITP + H2O => PPi + 2 H+ + IMP in the cytosol. Inosine 5'-triphosphate pyrophosphohydrolase (EC 3.6.1.-, 3.6.1.19, 3.6.1.8), encoded by hhm:BN341_17700.
- =>. ATP:ADP phosphatransferase, encoded by hpyd:HPOKI128_01085. Closed in the default model.
- ATP + GDP <=> ADP + GTP in the cytosol. Gdp Phosphotransferase (EC 2.7.4.6), encoded by hpyd:HPOKI128_01085.
- dIDP + ATP <=> dITP + ADP in the cytosol. Atp:Didp Phosphotransferase (EC 2.7.4.6), encoded by hpyd:HPOKI128_01085.
- dITP + H2O => dIMP + PPi + 2 H+ in the cytosol. 2'-Deoxyinosine-5'-triphosphate pyrophosphohydrolase (EC 3.6.1.-, 3.6.1.19), encoded by hhm:BN341_17700.
- Phosphate => GDP in the cytosol. Polyribonucleotide:Phosphate Guanylyltransferase (EC 2.7.7.8), encoded by hpyd:HPOKI128_05835.
- Phosphate => ADP in the cytosol. Polyribonucleotide:Phosphate Adenylyltransferase (EC 2.7.7.8), encoded by hpyd:HPOKI128_05835.

Genes: oni:Osc7112_4342, lep:Lepto7376_4199, sta:STHERM_c22350, ncn:BZZ01_21415, rgn:RGna_12450, hpyd:HPOKI128_03410, hpyd:HPOKI128_06640, hpyd:HPOKI128_06695, hpyd:HPOKI128_02225, hpyd:HPOKI128_05915, hpyd:HPOKI128_02510, rub:GBA63_16850, hpv:HPV225_1472, hpyd:HPOKI128_07680, got:AXE85_05415, hpyd:HPOKI128_05960, hpyd:HPOKI128_00605, ahu:A6A40_03165, pmob:HG718_01310, ccoi:YSU_00810, bra:BRADO1063, brk:CWS35_01960, fla:SY85_11130, hpyd:HPOKI128_03990, hpyd:HPOKI128_01515, heo:C694_03985, hpyd:HPOKI128_07435, hpyd:HPOKI128_05725, rim:ROI_41340, mmet:MCMEM_1767, hpyd:HPOKI128_06470, hpyd:HPOKI128_01970, elq:Ga0102493_11601, tnr:Thena_1171, hpyd:HPOKI128_04455, hsd:SD1D_2073, ppac:PAP_04980, hex:HPF57_0760, hpya:HPAKL117_03480, hpa:HPAG1_0551, syf:Synpcc7942_2454, ndo:DDD_3093, hpyd:HPOKI128_05255, hpyd:HPOKI128_03225, hpyd:HPOKI128_05135, hhm:BN341_17700, hpyd:HPOKI128_03700, hpyd:HPOKI128_04905, hpp:HPP12_0318, hpyd:HPOKI128_05855, hpyd:HPOKI128_01400, grl:LPB144_01320, hpyd:HPOKI128_05625, hpyd:HPOKI128_02945, hpyd:HPOKI128_04105, hpyd:HPOKI128_01085, hpyd:HPOKI128_05835, nga:Ngar_c25140

Subsystem: Purine metabolism